Cardiolipin Biosynthesis CL(13:0/15:0/17:0/21:0) (SMP0225921)

Organism: Homo sapiens
Category: Metabolite Pathway / Metabolic

Summary:
Cardiolipin (CL) is an important component of the inner mitochondrial membrane where it constitutes about 20% of the total lipid composition. It is essential for the optimal function of numerous enzymes that are involved in mitochondrial energy metabolism (Wikipedia). Cardiolipin biosynthesis occurs mainly in the mitochondria, but there also exists an alternative synthesis route for CDP-diacylglycerol that takes place in the endoplasmic reticulum. This second route may supplement this pathway. All membrane-localized enzymes are coloured dark green in the image. First, dihydroxyacetone phosphate (or glycerone phosphate) from glycolysis is used by the cytosolic enzyme glycerol-3-phosphate dehydrogenase [NAD(+)] to synthesize sn-glycerol 3-phosphate. Second, the mitochondrial outer membrane enzyme glycerol-3-phosphate acyltransferase esterifies an acyl-group to the sn-1 position of sn-glycerol 3-phosphate to form 1-acyl-sn-glycerol 3-phosphate (lysophosphatidic acid or LPA). Third, the enzyme 1-acyl-sn-glycerol-3-phosphate acyltransferase converts LPA into phosphatidic acid (PA or 1,2-diacyl-sn-glycerol 3-phosphate) by esterifying an acyl-group to the sn-2 position of the glycerol backbone. PA is then transferred to the inner mitochondrial membrane to continue cardiolipin synthesis. Fourth, magnesium-dependent phosphatidate cytidylyltransferase catalyzes the conversion of PA into CDP-diacylglycerol. Fifth, CDP-diacylglycerol--glycerol-3-phosphate 3-phosphatidyltransferase synthesizes phosphatidylglycerophosphate (PGP). Sixth, phosphatidylglycerophosphatase and protein-tyrosine phosphatase dephosphorylates PGP to form phosphatidylglycerol (PG). Last, cardiolipin synthase catalyzes the synthesis of cardiolipin by transferring a phosphatidyl group from a second CDP-diacylglycerol to PG. It requires a divalent metal cation cofactor.

References:
PMID 16678169, PMID 21173190, PMID 22409430, PMID 16460752, PMID 24549054, PMID 7772607, PMID 14702039, PMID 17974005